# C5-Branched dibasic acid metabolism - Listeria monocytogenes SLCC2540 (serotype 3b)
KEGG pathway lmot00660
Organism: Listeria monocytogenes SLCC2540 (serotype 3b) (Prokaryotes > Bacteria > Bacilli > Listeria)
The steps and any description are KEGG's general ones. This genome's genes are matched to them by orthology.
Class: Metabolism > Carbohydrate metabolism

Isoleucine biosynthesis, pyruvate => 2-oxobutanoate (module M00535, partly present)
(1) Pyruvate => (R)-2-Methylmalate. Reaction R07399. No gene is listed for this step.
(2) (R)-2-Methylmalate <=> 2-Methylmaleate. (R)-2-Methylmalate <=> 2-Methylmaleate + H2O (R03896, EC 4.2.1.35). Catalysed by 3-isopropylmalate/(R)-2-methylmalate dehydratase large subunit: leuC (LMOSLCC2540_2063); 3-isopropylmalate/(R)-2-methylmalate dehydratase small subunit: leuD (LMOSLCC2540_2064).
(3) 2-Methylmaleate <=> D-erythro-3-Methylmalate. 2-Methylmaleate + H2O <=> D-erythro-3-Methylmalate (R03898, EC 4.2.1.35). Catalysed by 3-isopropylmalate/(R)-2-methylmalate dehydratase large subunit: leuC; 3-isopropylmalate/(R)-2-methylmalate dehydratase small subunit: leuD.
(4) D-erythro-3-Methylmalate <=> 2-Oxobutanoate. 2-Oxobutanoate + CO2 + NADH + H+ <=> D-erythro-3-Methylmalate + NAD+ (R00994, EC 1.1.1.85). Catalysed by 3-isopropylmalate dehydrogenase: leuB (LMOSLCC2540_2062).

Further reactions
- Pyruvate => (S)-2-Acetolactate. (S)-2-Acetolactate + CO2 <=> 2 Pyruvate (R00226, EC 2.2.1.6). Catalysed by acetolactate synthase I/II/III large subunit: ilvB (LMOSLCC2540_2058), alsS (LMOSLCC2540_2080); acetolactate synthase I/III small subunit: ilvN (LMOSLCC2540_2059).
- (S)-2-Acetolactate => (R)-Acetoin. (S)-2-Acetolactate <=> (R)-Acetoin + CO2 (R02948, EC 4.1.1.5). Catalysed by acetolactate decarboxylase: LMOSLCC2540_2066.
